Pentose phosphate pathway in Mycobacterium avium subsp. avium ATCC 25291
Subsystem of AGORA 1.03 Mycobacterium avium subsp. avium ATCC 25291, a genome-scale metabolic model of Mycobacterium avium subsp. avium ATCC 25291. It holds 19 reactions and 22 genes.

- 5-Dehydro-D-gluconate + H+ + NADPH ⇌ D-gluconate + NADP+ in the cytosol. 5-dehydro-D-gluconate reductase (EC 1.1.1, 1.1.1.69), encoded by g.2261.peg.2197.
- ATP + D-gluconate → 6-Phospho-D-gluconate + ADP + H+ in the cytosol. gluconokinase (EC 2.7.1.12), encoded by g.2261.peg.1474 or g.2261.peg.1474.
- 6-Phospho-D-gluconate + NADP+ → CO2 + NADPH + D-ribulose 5-phosphate(2-) in the cytosol. Phosphogluconate Dehydrogenase (EC 1.1.1.351, 1.1.1.44), encoded by 553481.3.peg.1083 or 553481.3.peg.2322.
- D-ribulose 5-phosphate(2-) ⇌ D-xylulose 5-phosphate(2-) in the cytosol. Ribulose 5-Phosphate 3-Epimerase (EC 5.1.3.1), encoded by g.2261.peg.1016 or (g.2261.peg.4319 or g.2261.peg.3669).
- alpha-D-Ribose 5-phosphate + D-xylulose 5-phosphate(2-) ⇌ Glyceraldehyde 3-phosphate + Sedoheptulose 7-phosphate in the cytosol. Transketolase (EC 2.2.1.1), encoded by 553481.3.peg.2740.
- 2-deoxy-D-ribose 5-phosphate(2-) ⇌ acetaldehyde + Glyceraldehyde 3-phosphate in the cytosol. 2-Deoxy-D-ribose-5-phosphate acetaldehyde-lyase, encoded by g.2261.peg.3967.
- Glyceraldehyde 3-phosphate + Sedoheptulose 7-phosphate ⇌ D-Erythrose 4-phosphate + D-Fructose 6-phosphate in the cytosol. Transaldolase (EC 2.2.1.2), encoded by 553481.3.peg.2741.
- Sedoheptulose 1,7-bisphosphate ⇌ Dihydroxyacetone phosphate + D-Erythrose 4-phosphate in the cytosol. Sedoheptulose 1,7-bisphosphate D-glyceraldehyde-3-phosphate-lyase (EC 4.1.2, 4.1.2.13), encoded by g.2261.peg.3951.
- D-Erythrose 4-phosphate + D-xylulose 5-phosphate(2-) ⇌ D-Fructose 6-phosphate + Glyceraldehyde 3-phosphate in the cytosol. Transketolase (EC 2.2.1.1), encoded by 553481.3.peg.2740.
- ATP + Sedoheptulose 7-phosphate → ADP + H+ + Sedoheptulose 1,7-bisphosphate in the cytosol. ATPSedoheptulose 7-phosphate 1-phosphotransferase (EC 2.7.1, 2.7.1.11), encoded by g.2261.peg.2973.
- phosphate + D-xylulose 5-phosphate(2-) → Acetyl phosphate + Glyceraldehyde 3-phosphate + H2O in the cytosol. D-Xylulose 5-phosphate D-glyceraldehyde-3-phosphate-lyase, encoded by g.2261.peg.1364.
- alpha-D-Ribose 5-phosphate ⇌ D-ribulose 5-phosphate(2-) in the cytosol. Ribose-5-Phosphate Isomerase (EC 5.3.1.6), encoded by 553481.3.peg.1486.
- 6-Phospho-D-gluconate + NAD+ → CO2 + NADH + D-ribulose 5-phosphate(2-) in the cytosol. phosphogluconate dehydrogenase, NAD-dependent, encoded by g.2261.peg.1769 or g.2261.peg.716.
- ATP + 2-deoxy-D-ribose → 2-deoxy-D-ribose 5-phosphate(2-) + ADP + H+ in the cytosol. Deoxyribokinase (EC 2.7.1.15), encoded by g.2261.peg.2436 or g.2261.peg.455.
- beta-D-glucose 6-phosphate + NADP+ ⇌ 6-phospho-D-glucono-1,5-lactone + H+ + NADPH in the cytosol. beta-D-Glucose-6-phosphateNADP+ 1-oxoreductase (EC 1.1.1.363, 1.1.1.49), encoded by 553481.3.peg.1082 or 553481.3.peg.2742.
- D-Glucose 6-phosphate + NADP+ ⇌ 6-phospho-D-glucono-1,5-lactone + H+ + NADPH in the cytosol. Glucose 6-Phosphate Dehydrogenase (EC 1.1.1.363, 1.1.1.49), encoded by 553481.3.peg.1082 or 553481.3.peg.2742.
- 6-phospho-D-glucono-1,5-lactone + H2O → 6-Phospho-D-gluconate + H+ in the cytosol. 6-Phosphogluconolactonase (EC 3.1.1.31), encoded by 553481.3.peg.2744.
- ATP + D-ribose → ADP + H+ + alpha-D-Ribose 5-phosphate in the cytosol. Ribokinase (EC 2.7.1.15), encoded by g.2261.peg.2436 or g.2261.peg.455.
- ATP + alpha-D-Ribose 5-phosphate ⇌ AMP + H+ + 5-Phospho-alpha-D-ribose 1-diphosphate in the cytosol. Phosphoribosylpyrophosphate Synthetase (EC 2.7.6.1), encoded by g.2261.peg.4425.

Genes: g.2261.peg.2197, g.2261.peg.2436, g.2261.peg.455, g.2261.peg.3967, g.2261.peg.3951, 553481.3.peg.1082, 553481.3.peg.2742, 553481.3.peg.1083, 553481.3.peg.2322, g.2261.peg.1769, g.2261.peg.716, g.2261.peg.1474, g.2261.peg.2973, 553481.3.peg.2744, g.2261.peg.4425, g.2261.peg.1016, g.2261.peg.4319, g.2261.peg.3669, 553481.3.peg.1486, 553481.3.peg.2741, 553481.3.peg.2740, g.2261.peg.1364